One subsystem of AGORA2 Streptococcus pneumoniae GA41301, a genome-scale metabolic model of Streptococcus pneumoniae GA41301, version 2.01: 92 reactions and 3 genes.

1. 10-methyl-undecanoyl-ACPmalonyl-[acyl-carrier-protein] C-acyltransferase (decarboxylating), EC 2.3.1.41
   10-methyl-undecanoyl-ACP + H+ + Malonyl-[acyl-carrier protein] → 12-methyl-3-oxo-tridecanoyl-ACP + acyl carrier protein + CO2  (cytosol)
   Genes: SPAR68_RS05780 and SPAR68_RS05755

2. 12-methyl-3-oxo-tridecanoyl-ACPNADP+ oxidoreductase, EC 1.1.1.100
   12-methyl-3-oxo-tridecanoyl-ACP + H+ + NADPH ⇌ 12-methyl-3-hydroxy-tridecanoyl-ACP + NADP+  (cytosol)
   Genes: SPAR68_RS05775

3. 12-methyl-tridecanoyl-ACPmalonyl-[acyl-carrier-protein] C-acyltransferase (decarboxylating), EC 2.3.1.41
   12-methyl-tridecanoyl-ACP + H+ + Malonyl-[acyl-carrier protein] → 14-methyl-3-oxo-pentadecanoyl-ACP + acyl carrier protein + CO2  (cytosol)
   Genes: SPAR68_RS05755 and SPAR68_RS05780

4. 14-methyl-3-oxo-pentadecanoyl-ACPNADP+ oxidoreductase, EC 1.1.1.100
   14-methyl-3-oxo-pentadecanoyl-ACP + H+ + NADPH ⇌ 14-methyl-3-hydroxy-pentadecanoyl-ACP + NADP+  (cytosol)
   Genes: SPAR68_RS05775

5. 2-methylpropionyl-ACPmalonyl-[acyl-carrier-protein] C-acyltransferase (decarboxylating), EC 2.3.1.41
   2-methylpropionyl-ACP,isobutyryl-ACP + H+ + Malonyl-[acyl-carrier protein] → 4-methyl-3-oxo-pentanoyl-ACP + acyl carrier protein + CO2  (cytosol)
   Genes: SPAR68_RS05780 and SPAR68_RS05755

6. 4-methyl-3-oxo-pentanoyl-ACPNADP+ oxidoreductase, EC 1.1.1.100
   4-methyl-3-oxo-pentanoyl-ACP + H+ + NADPH ⇌ 4-methyl-3-hydroxy-pentanoyl-ACP + NADP+  (cytosol)
   Genes: SPAR68_RS05775

7. 3-methylbutanoyl-ACPmalonyl-[acyl-carrier-protein] C-acyltransferase (decarboxylating), EC 2.3.1.41
   3-methylbutanoyl-ACP,isovaleryl-ACP + H+ + Malonyl-[acyl-carrier protein] → 5-methyl-3-oxo-hexanoyl-ACP + acyl carrier protein + CO2  (cytosol)
   Genes: SPAR68_RS05780 and SPAR68_RS05755

8. 5-methyl-3-oxo-hexanoyl-ACPNADP+ oxidoreductase, EC 1.1.1.100
   5-methyl-3-oxo-hexanoyl-ACP + H+ + NADPH ⇌ 5-methyl-3-hydroxy-hexanoyl-ACP + NADP+  (cytosol)
   Genes: SPAR68_RS05775

9. 5-methyl-3-hydroxy-hexanoyl-ACP hydro-lyase, EC 4.2.1.59
   5-methyl-3-hydroxy-hexanoyl-ACP → 5-methyl-trans-hex-2-enoyl-ACP + H2O  (cytosol)

10. 5mthex2eACP[c][e]:nad[c]P+ oxidoreductase (A-specific), EC 1.3.1.10
   5-methyl-trans-hex-2-enoyl-ACP + H+ + NADPH → 5-methyl-hexanoyl-ACP + NADP+  (cytosol)

11. 5-methyl-hexanoyl-ACPmalonyl-[acyl-carrier-protein] C-acyltransferase (decarboxylating), EC 2.3.1.41
   5-methyl-hexanoyl-ACP + H+ + Malonyl-[acyl-carrier protein] → 7-methyl-3-oxo-octanoyl-ACP + acyl carrier protein + CO2  (cytosol)
   Genes: SPAR68_RS05780 and SPAR68_RS05755

12. 7-methyl-3-oxo-octanoyl-ACPNADP+ oxidoreductase, EC 1.1.1.100
   7-methyl-3-oxo-octanoyl-ACP + H+ + NADPH ⇌ 7-methyl-3-hydroxy-octanoyl-ACP + NADP+  (cytosol)
   Genes: SPAR68_RS05775

13. 7-methyl-3-hydroxy-octanoyl-ACP hydro-lyase, EC 4.2.1.59
   7-methyl-3-hydroxy-octanoyl-ACP → 7-methyl-trans-oct-2-enoyl-ACP + H2O  (cytosol)

14. 7mtoct2eACP[c][e]:nad[c]P+ oxidoreductase (A-specific), EC 1.3.1.10
   7-methyl-trans-oct-2-enoyl-ACP + H+ + NADPH → 7-methyl-octanoyl-ACP + NADP+  (cytosol)

15. 7-methyl-octanoyl-ACPmalonyl-[acyl-carrier-protein] C-acyltransferase (decarboxylating), EC 2.3.1.41
   7-methyl-octanoyl-ACP + H+ + Malonyl-[acyl-carrier protein] → 9-methyl-3-oxo-decanoyl-ACP + acyl carrier protein + CO2  (cytosol)
   Genes: SPAR68_RS05780 and SPAR68_RS05755

16. 9-methyl-3-oxo-decanoyl-ACPNADP+ oxidoreductase, EC 1.1.1.100
   9-methyl-3-oxo-decanoyl-ACP + H+ + NADPH ⇌ 9-methyl-3-hydroxy-decanoyl-ACP + NADP+  (cytosol)
   Genes: SPAR68_RS05775

17. 9-methyl-3-hydroxy-decanoyl-ACP hydro-lyase, EC 4.2.1.59
   9-methyl-3-hydroxy-decanoyl-ACP → 9-methyl-trans-dec-2-enoyl-ACP + H2O  (cytosol)

18. 9-methyl-trans-dec-2-enoyl-ACPNAD+ oxidoreductase (A-specific), EC 1.3.1.9
   9-methyl-trans-dec-2-enoyl-ACP + H+ + NADH → 9-methyl-decanoyl-ACP + NAD+  (cytosol)

19. 9-methyl-decanoyl-ACPmalonyl-[acyl-carrier-protein] C-acyltransferase (decarboxylating), EC 2.3.1.41
   9-methyl-decanoyl-ACP + H+ + Malonyl-[acyl-carrier protein] → 11-methyl-3-oxo-dodecanoyl-ACP + acyl carrier protein + CO2  (cytosol)
   Genes: SPAR68_RS05755 and SPAR68_RS05780

20. 11-methyl-3-oxo-dodecanoyl-ACPNADP+ oxidoreductase, EC 1.1.1.100
   11-methyl-3-oxo-dodecanoyl-ACP + H+ + NADPH ⇌ 11-methyl-3-hydroxy-dodecanoyl-ACP + NADP+  (cytosol)
   Genes: SPAR68_RS05775

21. 11-methyl-3-hydroxy-dodecanoyl-ACP hydro-lyase, EC 4.2.1.59
   11-methyl-3-hydroxy-dodecanoyl-ACP → 11-methyl-trans-dodec-2-enoyl-ACP + H2O  (cytosol)

22. 11-methyl-trans-dodec-2-enoyl-ACPNAD+ oxidoreductase (A-specific), EC 1.3.1.9
   11-methyl-trans-dodec-2-enoyl-ACP + H+ + NADH → 11-methyl-dodecanoyl-ACP + NAD+  (cytosol)

23. 11-methyl-dodecanoyl-ACPmalonyl-[acyl-carrier-protein] C-acyltransferase (decarboxylating), EC 2.3.1.41
   11-methyl-dodecanoyl-ACP + H+ + Malonyl-[acyl-carrier protein] → 13-methyl-3-oxo-tetra-decanoyl-ACP + acyl carrier protein + CO2  (cytosol)
   Genes: SPAR68_RS05755 and SPAR68_RS05780

24. 13-methyl-3-oxo-tetra-decanoyl-ACPNADP+ oxidoreductase, EC 1.1.1.100
   13-methyl-3-oxo-tetra-decanoyl-ACP + H+ + NADPH ⇌ 13-methyl-3-hydroxy-tetra-decanoyl-ACP + NADP+  (cytosol)
   Genes: SPAR68_RS05775

25. 13-methyl-3-hydroxy-tetra-decanoyl-ACP hydro-lyase, EC 4.2.1.59
   13-methyl-3-hydroxy-tetra-decanoyl-ACP → 13-methyl-trans-tetra-dec-2-enoyl-ACP + H2O  (cytosol)

26. 13-methyl-trans-tetra-dec-2-enoyl-ACPNAD+ oxidoreductase (A-specific), EC 1.3.1.9
   13-methyl-trans-tetra-dec-2-enoyl-ACP + H+ + NADH → 13-methyl-tetra-decanoyl-ACP + NAD+  (cytosol)

27. 13-methyl-tetra-decanoyl-ACPmalonyl-[acyl-carrier-protein] C-acyltransferase (decarboxylating), EC 2.3.1.41
   13-methyl-tetra-decanoyl-ACP + H+ + Malonyl-[acyl-carrier protein] → 15-methyl-3-oxo-hexa-decanoyl-ACP + acyl carrier protein + CO2  (cytosol)
   Genes: SPAR68_RS05755 and SPAR68_RS05780

28. 15-methyl-3-oxo-hexa-decanoyl-ACPNADP+ oxidoreductase, EC 1.1.1.100
   15-methyl-3-oxo-hexa-decanoyl-ACP + H+ + NADPH ⇌ 15-methyl-3-hydroxy-hexa-decanoyl-ACP + NADP+  (cytosol)
   Genes: SPAR68_RS05775

29. 15-methyl-3-hydroxy-hexa-decanoyl-ACP hydro-lyase, EC 4.2.1.59
   15-methyl-3-hydroxy-hexa-decanoyl-ACP → 15-methyl-trans-hexa-dec-2-enoyl-ACP + H2O  (cytosol)

30. 15mtpalm2eACP[c][e]:nad[c]P+ oxidoreductase (A-specific), EC 1.3.1.10
   15-methyl-trans-hexa-dec-2-enoyl-ACP + H+ + NADPH → 15-methyl-hexa-decanoyl-ACP + NADP+  (cytosol)

31. 4-methyl-3-oxo-hexanoyl-ACPmalonyl-[acyl-carrier-protein] C-acyltransferase (decarboxylating), EC 2.3.1.41
   2-methylbutanoyl-ACP,2-methylbutyryl-ACP + H+ + Malonyl-[acyl-carrier protein] → 4-methyl-3-oxo-hexanoyl-ACP + acyl carrier protein + CO2  (cytosol)
   Genes: SPAR68_RS05755 and SPAR68_RS05780

32. 4-methyl-3-oxo-hexanoyl-ACPNADP+ oxidoreductase, EC 1.1.1.100
   4-methyl-3-oxo-hexanoyl-ACP + H+ + NADPH ⇌ 4-methyl-3-hydroxy-hexanoyl-ACP + NADP+  (cytosol)
   Genes: SPAR68_RS05775

33. 4-methyl-3-hydroxy-hexanoyl-ACP hydro-lyase, EC 4.2.1.59
   4-methyl-3-hydroxy-hexanoyl-ACP → 4-methyl-trans-hex-2-enoyl-ACP + H2O  (cytosol)

34. 4mthex2eACP[c][e]:nad[c]P+ oxidoreductase (A-specific), EC 1.3.1.10
   4-methyl-trans-hex-2-enoyl-ACP + H+ + NADPH → 4-methyl-hexanoyl-ACP + NADP+  (cytosol)

35. 4-methyl-hexanoyl-ACPmalonyl-[acyl-carrier-protein] C-acyltransferase (decarboxylating), EC 2.3.1.41
   4-methyl-hexanoyl-ACP + H+ + Malonyl-[acyl-carrier protein] → 6-methyl-3-oxo-octanoyl-ACP + acyl carrier protein + CO2  (cytosol)
   Genes: SPAR68_RS05780 and SPAR68_RS05755

36. 6-methyl-3-oxo-octanoyl-ACPNADP+ oxidoreductase, EC 1.1.1.100
   6-methyl-3-oxo-octanoyl-ACP + H+ + NADPH ⇌ 6-methyl-3-hydroxy-octanoyl-ACP + NADP+  (cytosol)
   Genes: SPAR68_RS05775

37. 6-methyl-3-hydroxy-octanoyl-ACP hydro-lyase, EC 4.2.1.59
   6-methyl-3-hydroxy-octanoyl-ACP → 6-methyl-trans-oct-2-enoyl-ACP + H2O  (cytosol)

38. 6-methyl-trans-oct-2-enoyl-ACPNAD+ oxidoreductase (A-specific), EC 1.3.1.9
   6-methyl-trans-oct-2-enoyl-ACP + H+ + NADH → 6-methyl-octanoyl-ACP + NAD+  (cytosol)

39. 6-methyl-octanoyl-ACPmalonyl-[acyl-carrier-protein] C-acyltransferase (decarboxylating), EC 2.3.1.41
   6-methyl-octanoyl-ACP + H+ + Malonyl-[acyl-carrier protein] → 8-methyl-3-oxo-decanoyl-ACP + acyl carrier protein + CO2  (cytosol)
   Genes: SPAR68_RS05780 and SPAR68_RS05755

40. 8-methyl-3-oxo-decanoyl-ACPNADP+ oxidoreductase, EC 1.1.1.100
   8-methyl-3-oxo-decanoyl-ACP + H+ + NADPH ⇌ 8-methyl-3-hydroxy-decanoyl-ACP + NADP+  (cytosol)
   Genes: SPAR68_RS05775

41. 8-methyl-3-hydroxy-decanoyl-ACP hydro-lyase, EC 4.2.1.59
   8-methyl-3-hydroxy-decanoyl-ACP → 8-methyl-trans-dec-2-enoyl-ACP + H2O  (cytosol)

42. 8-methyl-trans-dec-2-enoyl-ACPNAD+ oxidoreductase (A-specific), EC 1.3.1.9
   8-methyl-trans-dec-2-enoyl-ACP + H+ + NADH → 8-methyl-decanoyl-ACP + NAD+  (cytosol)

43. 8-methyl-decanoyl-ACPmalonyl-[acyl-carrier-protein] C-acyltransferase (decarboxylating), EC 2.3.1.41
   8-methyl-decanoyl-ACP + H+ + Malonyl-[acyl-carrier protein] → 10-methyl-3-oxo-dodecanoyl-ACP + acyl carrier protein + CO2  (cytosol)
   Genes: SPAR68_RS05780 and SPAR68_RS05755

44. 10-methyl-3-oxo-dodecanoyl-ACPNADP+ oxidoreductase, EC 1.1.1.100
   10-methyl-3-oxo-dodecanoyl-ACP + H+ + NADPH ⇌ 10-methyl-3-hydroxy-dodecanoyl-ACP + NADP+  (cytosol)
   Genes: SPAR68_RS05775

45. 10-methyl-3-hydroxy-dodecanoyl-ACP hydro-lyase, EC 4.2.1.59
   10-methyl-3-hydroxy-dodecanoyl-ACP → 10-methyl-trans-dodec-2-enoyl-ACP + H2O  (cytosol)

46. 10mtddec2eACP[c][e]:nad[c]P+ oxidoreductase (A-specific), EC 1.3.1.10
   10-methyl-trans-dodec-2-enoyl-ACP + H+ + NADPH → 10-methyl-dodecanoyl-ACP + NADP+  (cytosol)

47. 10-methyl-dodecanoyl-ACPmalonyl-[acyl-carrier-protein] C-acyltransferase (decarboxylating), EC 2.3.1.41
   10-methyl-dodecanoyl-ACP + H+ + Malonyl-[acyl-carrier protein] → 12-methyl-3-oxo-tetra-decanoyl-ACP + acyl carrier protein + CO2  (cytosol)
   Genes: SPAR68_RS05780 and SPAR68_RS05755

48. 12-methyl-3-oxo-tetra-decanoyl-ACPNADP+ oxidoreductase, EC 1.1.1.100
   12-methyl-3-oxo-tetra-decanoyl-ACP + H+ + NADPH ⇌ 12-methyl-3-hydroxy-tetra-decanoyl-ACP + NADP+  (cytosol)
   Genes: SPAR68_RS05775

49. 12-methyl-3-hydroxy-tetra-decanoyl-ACP hydro-lyase, EC 4.2.1.59
   12-methyl-3-hydroxy-tetra-decanoyl-ACP → 12-methyl-trans-tetra-dec-2-enoyl-ACP + H2O  (cytosol)

50. 12-methyl-trans-tetra-dec-2-enoyl-ACPNAD+ oxidoreductase (A-specific), EC 1.3.1.9
   12-methyl-trans-tetra-dec-2-enoyl-ACP + H+ + NADH → 12-methyl-tetra-decanoyl-ACP + NAD+  (cytosol)

51. 12-methyl-tetra-decanoyl-ACPmalonyl-[acyl-carrier-protein] C-acyltransferase (decarboxylating), EC 2.3.1.41
   12-methyl-tetra-decanoyl-ACP + H+ + Malonyl-[acyl-carrier protein] → 14-methyl-3-oxo-hexa-decanoyl-ACP + acyl carrier protein + CO2  (cytosol)
   Genes: SPAR68_RS05780 and SPAR68_RS05755

52. 14-methyl-3-oxo-hexa-decanoyl-ACPNADP+ oxidoreductase, EC 1.1.1.100
   14-methyl-3-oxo-hexa-decanoyl-ACP + H+ + NADPH ⇌ 14-methyl-3-hydroxy-hexa-decanoyl-ACP + NADP+  (cytosol)
   Genes: SPAR68_RS05775

53. 14-methyl-3-hydroxy-hexa-decanoyl-ACP hydro-lyase, EC 4.2.1.59
   14-methyl-3-hydroxy-hexa-decanoyl-ACP → 14-methyl-trans-hexa-dec-2-enoyl-ACP + H2O  (cytosol)

54. 14mtpalm2eACP[c][e]:nad[c]P+ oxidoreductase (A-specific), EC 1.3.1.10
   14-methyl-trans-hexa-dec-2-enoyl-ACP + H+ + NADPH → 14-methyl-hexa-decanoyl-ACP + NADP+  (cytosol)

55. 4-methyl-pentanoyl-ACPmalonyl-[acyl-carrier-protein] C-acyltransferase (decarboxylating), EC 2.3.1.41
   4-methyl-pentanoyl-ACP + H+ + Malonyl-[acyl-carrier protein] → 6-methyl-3-oxo-heptanoyl-ACP + acyl carrier protein + CO2  (cytosol)
   Genes: SPAR68_RS05780 and SPAR68_RS05755

56. 6-methyl-3-oxo-heptanoyl-ACPNADP+ oxidoreductase, EC 1.1.1.100
   6-methyl-3-oxo-heptanoyl-ACP + H+ + NADPH ⇌ 6-methyl-3-hydroxy-heptanoyl-ACP + NADP+  (cytosol)
   Genes: SPAR68_RS05775

57. 6-methyl-heptanoyl-ACPmalonyl-[acyl-carrier-protein] C-acyltransferase (decarboxylating), EC 2.3.1.41
   6-methyl-heptanoyl-ACP + H+ + Malonyl-[acyl-carrier protein] → 8-methyl-3-oxo-nonanoyl-ACP + acyl carrier protein + CO2  (cytosol)
   Genes: SPAR68_RS05755 and SPAR68_RS05780

58. 8-methyl-3-oxo-nonanoyl-ACPNADP+ oxidoreductase, EC 1.1.1.100
   8-methyl-3-oxo-nonanoyl-ACP + H+ + NADPH ⇌ 8-methyl-3-hydroxy-nonanoyl-ACP + NADP+  (cytosol)
   Genes: SPAR68_RS05775

59. 8-methyl-nonanoyl-ACPmalonyl-[acyl-carrier-protein] C-acyltransferase (decarboxylating), EC 2.3.1.41
   8-methyl-nonanoyl-ACP + H+ + Malonyl-[acyl-carrier protein] → 10-methyl-3-oxo-undecanoyl-ACP + acyl carrier protein + CO2  (cytosol)
   Genes: SPAR68_RS05755 and SPAR68_RS05780

60. 10-methyl-3-oxo-undecanoyl-ACPNADP+ oxidoreductase, EC 1.1.1.100
   10-methyl-3-oxo-undecanoyl-ACP + H+ + NADPH ⇌ 10-methyl-3-hydroxy-undecanoyl-ACP + NADP+  (cytosol)
   Genes: SPAR68_RS05775

61. beta-ketoacyl-ACP synthase, EC 2.3.1.41
   Acetyl-ACP + H+ + Malonyl-[acyl-carrier protein] → acyl carrier protein + Acetoacetyl-ACP + CO2  (cytosol)
   Genes: SPAR68_RS05780 and SPAR68_RS05755

62. 3-oxoacyl-[acyl-carrier-protein] reductase (n-C4:0), EC 1.1.1.100
   Acetoacetyl-ACP + H+ + NADPH ⇌ (3R)-3-Hydroxyacyl-[acyl-carrier protein] + NADP+  (cytosol)
   Genes: SPAR68_RS05775

63. 3-hydroxyacyl-[acyl-carrier-protein] dehydratase (n-C4:0), EC 4.2.1.59
   (3R)-3-Hydroxyacyl-[acyl-carrier protein] → But-2-enoyl-[acyl-carrier protein] + H2O  (cytosol)

64. enoyl-[acyl-carrier-protein] reductase (NADH) (n-C4:0), EC 1.3.1.9
   But-2-enoyl-[acyl-carrier protein] + H+ + NADH → Butyryl-ACP (n-C4:0ACP) + NAD+  (cytosol)

65. 3-oxoacyl-[acyl-carrier-protein] synthase (n-C6:0), EC 2.3.1.41
   Butyryl-ACP (n-C4:0ACP) + H+ + Malonyl-[acyl-carrier protein] → 3-Oxohexanoyl-[acyl-carrier protein] + acyl carrier protein + CO2  (cytosol)
   Genes: SPAR68_RS05780 and SPAR68_RS05755

66. 3-oxoacyl-[acyl-carrier-protein] reductase (n-C6:0), EC 1.1.1.100
   3-Oxohexanoyl-[acyl-carrier protein] + H+ + NADPH ⇌ (R)-3-Hydroxyhexanoyl-[acyl-carrier protein] + NADP+  (cytosol)
   Genes: SPAR68_RS05775

67. 3-hydroxyacyl-[acyl-carrier-protein] dehydratase (n-C6:0), EC 4.2.1.59
   (R)-3-Hydroxyhexanoyl-[acyl-carrier protein] → H2O + trans-Hex-2-enoyl-[acyl-carrier protein]  (cytosol)

68. enoyl-[acyl-carrier-protein] reductase (NADH) (n-C6:0), EC 1.3.1.9
   H+ + NADH + trans-Hex-2-enoyl-[acyl-carrier protein] → Hexanoyl-ACP (n-C6:0ACP) + NAD+  (cytosol)

69. 3-oxoacyl-[acyl-carrier-protein] synthase (n-C8:0), EC 2.3.1.41
   H+ + Hexanoyl-ACP (n-C6:0ACP) + Malonyl-[acyl-carrier protein] → 3-Oxooctanoyl-[acyl-carrier protein] + acyl carrier protein + CO2  (cytosol)
   Genes: SPAR68_RS05755 and SPAR68_RS05780

70. 3-oxoacyl-[acyl-carrier-protein] reductase (n-C8:0), EC 1.1.1.100
   3-Oxooctanoyl-[acyl-carrier protein] + H+ + NADPH ⇌ (R)-3-Hydroxyoctanoyl-[acyl-carrier protein] + NADP+  (cytosol)
   Genes: SPAR68_RS05775

71. 3-hydroxyacyl-[acyl-carrier-protein] dehydratase (n-C8:0), EC 4.2.1.59
   (R)-3-Hydroxyoctanoyl-[acyl-carrier protein] → H2O + trans-Oct-2-enoyl-[acyl-carrier protein]  (cytosol)

72. enoyl-[acyl-carrier-protein] reductase (NADH) (n-C8:0), EC 1.3.1.9
   H+ + NADH + trans-Oct-2-enoyl-[acyl-carrier protein] → NAD+ + Octanoyl-ACP (n-C8:0ACP)  (cytosol)

73. 3-oxoacyl-[acyl-carrier-protein] synthase (n-C10:0), EC 2.3.1.41
   H+ + Malonyl-[acyl-carrier protein] + Octanoyl-ACP (n-C8:0ACP) → 3-Oxodecanoyl-[acyl-carrier protein] + acyl carrier protein + CO2  (cytosol)
   Genes: SPAR68_RS05755 and SPAR68_RS05780

74. 3-oxoacyl-[acyl-carrier-protein] reductase (n-C10:0), EC 1.1.1.100
   3-Oxodecanoyl-[acyl-carrier protein] + H+ + NADPH ⇌ (R)-3-Hydroxydecanoyl-[acyl-carrier protein] + NADP+  (cytosol)
   Genes: SPAR68_RS05775

75. 3-hydroxyacyl-[acyl-carrier-protein] dehydratase (n-C10:0), EC 4.2.1.59
   (R)-3-Hydroxydecanoyl-[acyl-carrier protein] → H2O + trans-Dec-2-enoyl-[acyl-carrier protein]  (cytosol)

76. enoyl-[acyl-carrier-protein] reductase (NADH) (n-C10:0), EC 1.3.1.9
   H+ + NADH + trans-Dec-2-enoyl-[acyl-carrier protein] → Decanoyl-ACP (n-C10:0ACP) + NAD+  (cytosol)

77. 3-oxoacyl-[acyl-carrier-protein] synthase (n-C12:0), EC 2.3.1.41
   Decanoyl-ACP (n-C10:0ACP) + H+ + Malonyl-[acyl-carrier protein] → 3-Oxododecanoyl-[acyl-carrier protein] + acyl carrier protein + CO2  (cytosol)
   Genes: SPAR68_RS05755 and SPAR68_RS05780

78. 3-oxoacyl-[acyl-carrier-protein] reductase (n-C12:0), EC 1.1.1.100
   3-Oxododecanoyl-[acyl-carrier protein] + H+ + NADPH ⇌ (R)-3-Hydroxydodecanoyl-[acyl-carrier protein] + NADP+  (cytosol)
   Genes: SPAR68_RS05775

79. 3-hydroxyacyl-[acyl-carrier-protein] dehydratase (n-C12:0), EC 4.2.1.59
   (R)-3-Hydroxydodecanoyl-[acyl-carrier protein] → H2O + trans-Dodec-2-enoyl-[acyl-carrier protein]  (cytosol)

80. enoyl-[acyl-carrier-protein] reductase (NADH) (n-C12:0), EC 1.3.1.9
   H+ + NADH + trans-Dodec-2-enoyl-[acyl-carrier protein] → Dodecanoyl-ACP (n-C12:0ACP) + NAD+  (cytosol)

81. 3-oxoacyl-[acyl-carrier-protein] synthase (n-C14:0), EC 2.3.1.41
   Dodecanoyl-ACP (n-C12:0ACP) + H+ + Malonyl-[acyl-carrier protein] → 3-Oxotetradecanoyl-[acyl-carrier protein] + acyl carrier protein + CO2  (cytosol)
   Genes: SPAR68_RS05755 and SPAR68_RS05780

82. 3-oxoacyl-[acyl-carrier-protein] reductase (n-C14:0), EC 1.1.1.100
   3-Oxotetradecanoyl-[acyl-carrier protein] + H+ + NADPH ⇌ (R)-3-Hydroxytetradecanoyl-[acyl-carrier protein] + NADP+  (cytosol)
   Genes: SPAR68_RS05775

83. 3-hydroxyacyl-[acyl-carrier-protein] dehydratase (n-C14:0), EC 4.2.1.59
   (R)-3-Hydroxytetradecanoyl-[acyl-carrier protein] → H2O + trans-Tetradec-2-enoyl-[acyl-carrier protein]  (cytosol)

84. enoyl-[acyl-carrier-protein] reductase (NADH) (n-C14:0), EC 1.3.1.9
   H+ + NADH + trans-Tetradec-2-enoyl-[acyl-carrier protein] → Myristoyl-ACP (n-C14:0ACP) + NAD+  (cytosol)

85. 3-oxoacyl-[acyl-carrier-protein] synthase (n-C16:0), EC 2.3.1.41
   H+ + Malonyl-[acyl-carrier protein] + Myristoyl-ACP (n-C14:0ACP) → 3-Oxohexadecanoyl-[acyl-carrier protein] + acyl carrier protein + CO2  (cytosol)
   Genes: SPAR68_RS05780 and SPAR68_RS05755

86. 3-oxoacyl-[acyl-carrier-protein] reductase (n-C16:0), EC 1.1.1.100
   3-Oxohexadecanoyl-[acyl-carrier protein] + H+ + NADPH ⇌ R-3-hydroxypalmitoyl-[acyl-carrier protein] + NADP+  (cytosol)
   Genes: SPAR68_RS05775

87. 3-hydroxyacyl-[acyl-carrier-protein] dehydratase (n-C16:0), EC 4.2.1.59
   R-3-hydroxypalmitoyl-[acyl-carrier protein] → H2O + trans-Hexadec-2-enoyl-[acyl-carrier protein]  (cytosol)

88. enoyl-[acyl-carrier-protein] reductase (NADH) (n-C16:0), EC 1.3.1.9
   H+ + NADH + trans-Hexadec-2-enoyl-[acyl-carrier protein] → NAD+ + Palmitoyl-ACP (n-C16:0ACP)  (cytosol)

89. 3-oxoacyl-[acyl-carrier-protein] synthase (n-C18:0), EC 2.3.1.41
   H+ + Malonyl-[acyl-carrier protein] + Palmitoyl-ACP (n-C16:0ACP) → 3-Oxooctadecanoyl-[acyl-carrier protein] + acyl carrier protein + CO2  (cytosol)
   Genes: SPAR68_RS05780 and SPAR68_RS05755

90. 3-oxoacyl-[acyl-carrier-protein] reductase (n-C18:0), EC 1.1.1.100
   3-Oxooctadecanoyl-[acyl-carrier protein] + H+ + NADPH ⇌ (R)-3-Hydroxyoctadecanoyl-[acyl-carrier protein] + NADP+  (cytosol)
   Genes: SPAR68_RS05775

91. 3-hydroxyacyl-[acyl-carrier-protein] dehydratase (n-C18:0), EC 4.2.1.59
   (R)-3-Hydroxyoctadecanoyl-[acyl-carrier protein] → H2O + trans-octadec-2-enoyl-[acyl-carrier protein]  (cytosol)

92. enoyl-[acyl-carrier-protein] reductase (NADH) (n-C18:0), EC 1.3.1.9
   H+ + NADH + trans-octadec-2-enoyl-[acyl-carrier protein] → NAD+ + Octadecanoyl-ACP (n-C18:0ACP)  (cytosol)

Subsystem: Fatty acid synthesis